Path2Models BMID000000142468: D-Alanine metabolism
Organism: Escherichia coli P12b
2 reactions and 7 genes.
The model assigns no subsystems; reactions are grouped by the KEGG pathway of their KEGG reaction, so a group may be only a fragment of its pathway. Arrows are two-way because the pipeline did not curate directions.

reaction | equation | compartment | EC | gene rule | PMID
D-alanine:D-alanine ligase (ADP-forming) | H(+) + D-alanyl-D-alanine + ADP + phosphate ⇌ 2 D-alanine zwitterion + ATP | intracellular | 6.3.2.4 | P12B_c0084 or P12B_c0397 or MetaCyc_GI9X_84_MONOMER or MetaCyc_GI9X_405_MONOMER | -
alanine racemase | D-alanine zwitterion ⇌ L-alanine zwitterion | intracellular | 5.1.1.1 | P12B_c1944 or P12B_c4157 or MetaCyc_GI9X_4253_MONOMER | -